Pathway: Microbial metabolism in diverse environments - Bacteriovorax stolpii
KEGG pathway bsto01120
Organism: Bacteriovorax stolpii (Prokaryotes > Bacteria > Bdellovibrionota > Bacteriovorax)
Projected from a reference pathway through KEGG orthologs, so not all of it need apply to this organism.
Class: Pathway map

Pentose phosphate pathway, non-oxidative phase, fructose-6P => ribose-5P (module M00007, complete in this genome):
(1) D-Fructose 6-phosphate + D-Glyceraldehyde 3-phosphate <=> D-Erythrose 4-phosphate + D-Xylulose 5-phosphate (R01067, EC 2.2.1.1). Catalysed by transketolase: C0V70_05665, C0V70_17780, C0V70_17785.
(2) D-Erythrose 4-phosphate + D-Fructose 6-phosphate <=> Sedoheptulose 7-phosphate + D-Glyceraldehyde 3-phosphate. Sedoheptulose 7-phosphate + D-Glyceraldehyde 3-phosphate <=> D-Erythrose 4-phosphate + D-Fructose 6-phosphate (R08575, EC 2.2.1.2). Catalysed by transaldolase: fsa (C0V70_11145).
(3) Sedoheptulose 7-phosphate + D-Glyceraldehyde 3-phosphate <=> D-Ribose 5-phosphate + D-Xylulose 5-phosphate (R01641, EC 2.2.1.1). Catalysed by transketolase: C0V70_05665, C0V70_17780, C0V70_17785.
(4) D-Xylulose 5-phosphate <=> D-Ribulose 5-phosphate. D-Ribulose 5-phosphate <=> D-Xylulose 5-phosphate (R01529, EC 5.1.3.1). Catalysed by ribulose-phosphate 3-epimerase: rpe (C0V70_18745).
(5) D-Ribulose 5-phosphate <=> D-Ribose 5-phosphate. D-Ribose 5-phosphate <=> D-Ribulose 5-phosphate (R01056, EC 5.3.1.6). Catalysed by ribose 5-phosphate isomerase B: rpiB (C0V70_16340).

CAM (Crassulacean acid metabolism), light (module M00169, complete in this genome):
(1) (S)-Malate <=> Pyruvate + CO2. (S)-Malate + NADP+ <=> Pyruvate + CO2 + NADPH + H+ (R00216, EC 1.1.1.40). Catalysed by malate dehydrogenase (oxaloacetate-decarboxylating)(NADP+): C0V70_15625.
(2) Pyruvate <=> Phosphoenolpyruvate. ATP + Pyruvate + Orthophosphate <=> AMP + Phosphoenolpyruvate + Diphosphate (R00206, EC 2.7.9.1). Catalysed by pyruvate, orthophosphate dikinase: C0V70_02305.

Reductive pentose phosphate cycle (Calvin cycle) (module M00165, partly present):
(1) CO2 + D-Ribulose 1,5-bisphosphate <=> 3-Phospho-D-glycerate. Reaction R00024. No gene is listed for this step.
(2) 3-Phospho-D-glycerate <=> 3-Phospho-D-glyceroyl phosphate. ATP + 3-Phospho-D-glycerate <=> ADP + 3-Phospho-D-glyceroyl phosphate (R01512, EC 2.7.2.3). Catalysed by phosphoglycerate kinase: pgk (C0V70_02625).
(3) 3-Phospho-D-glyceroyl phosphate <=> D-Glyceraldehyde 3-phosphate. D-Glyceraldehyde 3-phosphate + Orthophosphate + NAD+ <=> 3-Phospho-D-glyceroyl phosphate + NADH + H+ (R01061, EC 1.2.1.12). Catalysed by glyceraldehyde 3-phosphate dehydrogenase (phosphorylating): gap (C0V70_02620).
(4) D-Glyceraldehyde 3-phosphate <=> Glycerone phosphate (R01015, EC 5.3.1.1). Catalysed by triosephosphate isomerase (TIM): C0V70_02665.
(5) D-Glyceraldehyde 3-phosphate + Glycerone phosphate <=> D-Fructose 1,6-bisphosphate. D-Fructose 1,6-bisphosphate <=> Glycerone phosphate + D-Glyceraldehyde 3-phosphate (R01068, EC 4.1.2.13). Catalysed by fructose-bisphosphate aldolase, class II: C0V70_07365.
(6) D-Fructose 1,6-bisphosphate <=> D-Fructose 6-phosphate. Reaction R00762. No gene is listed for this step.
(7) D-Fructose 6-phosphate + D-Glyceraldehyde 3-phosphate <=> D-Erythrose 4-phosphate + D-Xylulose 5-phosphate. Reaction R01067 (C0V70_05665, C0V70_17780, C0V70_17785), as in step 1 of module M00007.
(8) D-Erythrose 4-phosphate + Glycerone phosphate <=> Sedoheptulose 1,7-bisphosphate. Sedoheptulose 1,7-bisphosphate <=> Glycerone phosphate + D-Erythrose 4-phosphate (R01829, EC 4.1.2.13). Catalysed by fructose-bisphosphate aldolase, class II: C0V70_07365.
(9) From the product of step 7: D-Erythrose 4-phosphate + D-Fructose 6-phosphate <=> Sedoheptulose 7-phosphate + D-Glyceraldehyde 3-phosphate. Reaction R08575 (fsa), as in step 2 of module M00007.
(10) From the product of step 8: Sedoheptulose 1,7-bisphosphate <=> Sedoheptulose 7-phosphate. Reaction R01845. No gene is listed for this step.
(11) Sedoheptulose 7-phosphate + D-Glyceraldehyde 3-phosphate <=> D-Ribose 5-phosphate + D-Xylulose 5-phosphate. Reaction R01641 (C0V70_05665, C0V70_17780, C0V70_17785), as in step 3 of module M00007.
(12) D-Ribose 5-phosphate <=> D-Ribulose 5-phosphate. Reaction R01056 (rpiB), as in step 5 of module M00007.
(13) From the product of step 11: D-Xylulose 5-phosphate <=> D-Ribulose 5-phosphate. Reaction R01529 (rpe), as in step 4 of module M00007.
(14) D-Ribulose 5-phosphate <=> D-Ribulose 1,5-bisphosphate. Reaction R01523. No gene is listed for this step.

Pentose phosphate pathway (Pentose phosphate cycle) (module M00004, partly present):
(1) beta-D-Glucose 6-phosphate <=> D-Glucono-1,5-lactone 6-phosphate. Reaction R02736 or R10907. No gene is listed for this step.
(2) D-Glucono-1,5-lactone 6-phosphate <=> 6-Phospho-D-gluconate. Reaction R02035. No gene is listed for this step.
(3) 6-Phospho-D-gluconate <=> D-Ribulose 5-phosphate. Reaction R01528 or R10221. No gene is listed for this step.
(4) D-Ribulose 5-phosphate <=> D-Xylulose 5-phosphate. Reaction R01529 (rpe), as in step 4 of module M00007.
(5) From the product of step 3: D-Ribulose 5-phosphate <=> D-Ribose 5-phosphate. Reaction R01056 (rpiB), as in step 5 of module M00007.
(6) D-Ribose 5-phosphate + D-Xylulose 5-phosphate <=> Sedoheptulose 7-phosphate + D-Glyceraldehyde 3-phosphate. Reaction R01641 (C0V70_05665, C0V70_17780, C0V70_17785), as in step 3 of module M00007.
(7) Sedoheptulose 7-phosphate + D-Glyceraldehyde 3-phosphate <=> D-Erythrose 4-phosphate + D-Fructose 6-phosphate. Reaction R08575 (fsa), as in step 2 of module M00007.
(8) D-Erythrose 4-phosphate + D-Xylulose 5-phosphate <=> D-Fructose 6-phosphate + D-Glyceraldehyde 3-phosphate. Reaction R01067 (C0V70_05665, C0V70_17780, C0V70_17785), as in step 1 of module M00007.
(9) D-Fructose 6-phosphate <=> alpha-D-Glucose 6-phosphate. alpha-D-Glucose 6-phosphate <=> D-Fructose 6-phosphate (R13199, EC 5.3.1.9). Catalysed by glucose-6-phosphate isomerase: C0V70_14580.
(10) alpha-D-Glucose 6-phosphate <=> beta-D-Glucose 6-phosphate (R02739, EC 5.3.1.9). Catalysed by glucose-6-phosphate isomerase: C0V70_14580.

Further reactions:
  Acetyl-CoA <=> Malonyl-CoA. ATP + Acetyl-CoA + HCO3- <=> ADP + Orthophosphate + Malonyl-CoA (R00742, EC 6.4.1.2). Catalysed by acetyl-CoA carboxylase, biotin carboxylase subunit: C0V70_17925.
  3-Hydroxypropionyl-CoA <=> Propenoyl-CoA. 3-Hydroxypropionyl-CoA <=> Propenoyl-CoA + H2O (R03045, EC 4.2.1.17). Catalysed by enoyl-CoA hydratase: C0V70_08125; 3-hydroxyacyl-CoA dehydrogenase / enoyl-CoA hydratase / 3-hydroxybutyryl-CoA epimerase: C0V70_09645.
  Propanoyl-CoA <=> (S)-Methylmalonyl-CoA. ATP + Propanoyl-CoA + HCO3- <=> ADP + Orthophosphate + (S)-Methylmalonyl-CoA (R01859, EC 6.4.1.3). Catalysed by propionyl-CoA carboxylase beta subunit: C0V70_17930.
  (S)-Methylmalonyl-CoA <=> (R)-Methylmalonyl-CoA. (R)-Methylmalonyl-CoA <=> (S)-Methylmalonyl-CoA (R02765, EC 5.1.99.1). Catalysed by methylmalonyl-CoA/ethylmalonyl-CoA epimerase: mce (C0V70_11655).
  (R)-Methylmalonyl-CoA <=> Succinyl-CoA (R00833, EC 5.4.99.2). Catalysed by methylmalonyl-CoA mutase: C0V70_17905.
  Succinate <=> Fumarate. Quinone + Succinate <=> Hydroquinone + Fumarate (R02164, EC 1.3.5.1). Catalysed by succinate dehydrogenase flavoprotein subunit: sdhA (C0V70_02825), sdhA (C0V70_07850); succinate dehydrogenase iron-sulfur subunit: C0V70_02830, C0V70_07845; succinate dehydrogenase cytochrome b subunit: C0V70_02820, C0V70_07855.
  Crotonoyl-CoA <=> (S)-3-Hydroxybutanoyl-CoA. (S)-3-Hydroxybutanoyl-CoA <=> Crotonoyl-CoA + H2O (R03026, EC 4.2.1.17). Catalysed by enoyl-CoA hydratase: C0V70_08125; 3-hydroxyacyl-CoA dehydrogenase / enoyl-CoA hydratase / 3-hydroxybutyryl-CoA epimerase: C0V70_09645.
  (S)-3-Hydroxybutanoyl-CoA <=> Acetoacetyl-CoA. (S)-3-Hydroxybutanoyl-CoA + NAD+ <=> Acetoacetyl-CoA + NADH + H+ (R01975, EC 1.1.1.35). Catalysed by 3-hydroxyacyl-CoA dehydrogenase / enoyl-CoA hydratase / 3-hydroxybutyryl-CoA epimerase: C0V70_09645.
  Acetoacetyl-CoA <=> Acetyl-CoA. 2 Acetyl-CoA <=> CoA + Acetoacetyl-CoA (R00238, EC 2.3.1.16, 2.3.1.9). Catalysed by acetyl-CoA C-acetyltransferase: C0V70_09650, C0V70_12325, C0V70_14635.
  Oxaloacetate <=> (S)-Malate. (S)-Malate + NAD+ <=> Oxaloacetate + NADH + H+ (R00342, EC 1.1.1.37). Catalysed by malate dehydrogenase: C0V70_08480.
  Succinate <=> Succinyl-CoA. ATP + Succinate + CoA <=> ADP + Orthophosphate + Succinyl-CoA (R00405, EC 6.2.1.5). Catalysed by succinyl-CoA synthetase alpha subunit: C0V70_07940; succinyl-CoA synthetase beta subunit: C0V70_07935.
  2-Oxoglutarate <=> Isocitrate. Isocitrate + NADP+ <=> 2-Oxoglutarate + CO2 + NADPH + H+ (R00267, EC 1.1.1.42). Catalysed by isocitrate dehydrogenase: C0V70_03330.
  Isocitrate <=> cis-Aconitate. Isocitrate <=> cis-Aconitate + H2O (R01900, EC 4.2.1.3). Catalysed by aconitate hydratase A / 2-methylisocitrate dehydratase: acnA (C0V70_13000).
  cis-Aconitate <=> Citrate. Citrate <=> cis-Aconitate + H2O (R01325, EC 4.2.1.3). Catalysed by aconitate hydratase A / 2-methylisocitrate dehydratase: acnA.
  (R)-3-Hydroxybutanoyl-CoA <=> Crotonoyl-CoA. (R)-3-Hydroxybutanoyl-CoA <=> Crotonoyl-CoA + H2O (R03027, EC 4.2.1.55). Catalysed by 3-hydroxybutyryl-CoA dehydratase: C0V70_15970.
  (2S)-Ethylmalonyl-CoA <=> (2R)-Ethylmalonyl-CoA (R09979, EC 5.1.99.1). Catalysed by methylmalonyl-CoA/ethylmalonyl-CoA epimerase: mce.
  Oxaloacetate + Acetyl-CoA <=> Citrate. Citrate + CoA <=> Acetyl-CoA + H2O + Oxaloacetate (R00351, EC 2.3.3.1). Catalysed by citrate synthase: gltA (C0V70_12860).
  Isocitrate <=> Oxalosuccinate. Isocitrate + NADP+ <=> Oxalosuccinate + NADPH + H+ (R01899, EC 1.1.1.42). Catalysed by isocitrate dehydrogenase: C0V70_03330.
  Oxalosuccinate <=> 2-Oxoglutarate. Oxalosuccinate <=> 2-Oxoglutarate + CO2 (R00268, EC 1.1.1.42). Catalysed by isocitrate dehydrogenase: C0V70_03330.
  2-Oxoglutarate <=> L-Glutamate. L-Glutamate + NADP+ + H2O <=> 2-Oxoglutarate + Ammonia + NADPH + H+ (R00248, EC 1.4.1.3). Catalysed by glutamate dehydrogenase (NAD(P)+): C0V70_16445.
  5-Aminopentanoate <=> 5-Oxopentanoate. 5-Aminopentanoate + 2-Oxoglutarate <=> 5-Oxopentanoate + L-Glutamate (R02274, EC 2.6.1.48). Catalysed by 4-aminobutyrate aminotransferase / (S)-3-amino-2-methylpropionate transaminase / 5-aminovalerate transaminase: C0V70_18400.
  Glutaryl-CoA <=> Crotonoyl-CoA. Glutaryl-CoA + Electron-transferring flavoprotein <=> Crotonoyl-CoA + Reduced electron-transferring flavoprotein + CO2 (R02488, EC 1.3.8.6). Catalysed by glutaryl-CoA dehydrogenase: C0V70_12435.
  Glycine <=> L-Serine. 5,10-Methylenetetrahydrofolate + Glycine + H2O <=> Tetrahydrofolate + L-Serine (R00945, EC 2.1.2.1). Catalysed by glycine hydroxymethyltransferase: glyA (C0V70_14780).
  Hydroxypyruvate <=> D-Glycerate. D-Glycerate + NAD+ <=> Hydroxypyruvate + NADH + H+ (R01388, EC 1.1.1.26). Catalysed by glyoxylate reductase: C0V70_09560.
  2-Phospho-D-glycerate <=> Phosphoenolpyruvate. 2-Phospho-D-glycerate <=> Phosphoenolpyruvate + H2O (R00658, EC 4.2.1.11). Catalysed by enolase 1/2/3: C0V70_10335.
  Phenylacetyl-CoA <=> 2-(1,2-Epoxy-1,2-dihydrophenyl)acetyl-CoA. Phenylacetyl-CoA + Oxygen + NADPH + H+ <=> 2-(1,2-Epoxy-1,2-dihydrophenyl)acetyl-CoA + H2O + NADP+ (R09838, EC 1.14.13.149). Catalysed by ring-1,2-phenylacetyl-CoA epoxidase subunit PaaA: C0V70_08115.
  2-(1,2-Epoxy-1,2-dihydrophenyl)acetyl-CoA <=> 2-Oxepin-2(3H)-ylideneacetyl-CoA (R09837, EC 5.3.3.18). Catalysed by 2-(1,2-epoxy-1,2-dihydrophenyl)acetyl-CoA isomerase: C0V70_08120.
  3-Oxo-5,6-dehydrosuberyl-CoA <=> 5-Carboxy-2-pentenoyl-CoA. 3-Oxo-5,6-dehydrosuberyl-CoA + CoA <=> 5-Carboxy-2-pentenoyl-CoA + Acetyl-CoA (R09839, EC 2.3.1.223). Catalysed by 2-(1,2-epoxy-1,2-dihydrophenyl)acetyl-CoA isomerase: C0V70_08120.
  5-Carboxy-2-pentenoyl-CoA <=> (3S)-3-Hydroxyadipyl-CoA. 5-Carboxy-2-pentenoyl-CoA + H2O <=> (3S)-3-Hydroxyadipyl-CoA (R06942, EC 4.2.1.17). Catalysed by enoyl-CoA hydratase: C0V70_08125; 3-hydroxyacyl-CoA dehydrogenase / enoyl-CoA hydratase / 3-hydroxybutyryl-CoA epimerase: C0V70_09645.
  (3S)-3-Hydroxyadipyl-CoA <=> 3-Oxoadipyl-CoA. (3S)-3-Hydroxyadipyl-CoA + NAD+ <=> 3-Oxoadipyl-CoA + NADH + H+ (R06941, EC 1.1.1.157, 1.1.1.35). Catalysed by 3-hydroxybutyryl-CoA dehydrogenase: C0V70_08105, C0V70_08110, C0V70_14675; 3-hydroxyacyl-CoA dehydrogenase / enoyl-CoA hydratase / 3-hydroxybutyryl-CoA epimerase: C0V70_09645.
  3-Oxoadipyl-CoA <=> Succinyl-CoA. Succinyl-CoA + Acetyl-CoA <=> CoA + 3-Oxoadipyl-CoA (R00829, EC 2.3.1.16). Catalysed by acetyl-CoA acyltransferase: C0V70_09650.
  Acetate <=> Acetyl-CoA. ATP + Acetate + CoA <=> AMP + Diphosphate + Acetyl-CoA (R00235, EC 6.2.1.1). Catalysed by acetyl-CoA synthetase: acs (C0V70_08160).
  10-Formyltetrahydrofolate <=> 5,10-Methenyltetrahydrofolate. 5,10-Methenyltetrahydrofolate + H2O <=> 10-Formyltetrahydrofolate + H+ (R01655, EC 3.5.4.9). Catalysed by methylenetetrahydrofolate dehydrogenase (NADP+) / methenyltetrahydrofolate cyclohydrolase: C0V70_18275.
  5,10-Methenyltetrahydrofolate <=> 5,10-Methylenetetrahydrofolate. 5,10-Methylenetetrahydrofolate + NADP+ <=> 5,10-Methenyltetrahydrofolate + NADPH (R01220, EC 1.5.1.5). Catalysed by methylenetetrahydrofolate dehydrogenase (NADP+) / methenyltetrahydrofolate cyclohydrolase: C0V70_18275.
  5,10-Methylenetetrahydrofolate <=> 5-Methyltetrahydrofolate. 5-Methyltetrahydrofolate + NAD+ <=> 5,10-Methylenetetrahydrofolate + NADH + H+ (R07168, EC 1.5.1.54). Catalysed by methylenetetrahydrofolate reductase (NADH): C0V70_01545.
  (2R)-3-Sulfolactate <=> 3-Sulfopyruvate. (2R)-3-Sulfolactate + NAD+ <=> 3-Sulfopyruvate + NADH + H+ (R07136, EC 1.1.1.37). Catalysed by malate dehydrogenase: C0V70_08480.
  L-Aspartate <=> 4-Phospho-L-aspartate. ATP + L-Aspartate <=> ADP + 4-Phospho-L-aspartate (R00480, EC 2.7.2.4). Catalysed by aspartate kinase: C0V70_06765, C0V70_09450.
  4-Phospho-L-aspartate <=> L-Aspartate 4-semialdehyde. L-Aspartate 4-semialdehyde + Orthophosphate + NADP+ <=> 4-Phospho-L-aspartate + NADPH + H+ (R02291, EC 1.2.1.11). Catalysed by aspartate-semialdehyde dehydrogenase: asd (C0V70_09445).
  3-Oxopropanoate <=> Acetyl-CoA. 3-Oxopropanoate + CoA + NAD+ <=> Acetyl-CoA + CO2 + NADH + H+ (R00705, EC 1.2.1.18, 1.2.1.27). Catalysed by malonate-semialdehyde dehydrogenase (acetylating) / methylmalonate-semialdehyde dehydrogenase: mmsA (C0V70_16795).
  3-Oxopropanoate <=> Acetyl-CoA. 3-Oxopropanoate + CoA + NADP+ <=> Acetyl-CoA + CO2 + NADPH + H+ (R00706, EC 1.2.1.18). Catalysed by malonate-semialdehyde dehydrogenase (acetylating) / methylmalonate-semialdehyde dehydrogenase: mmsA.
  D-Fructose 6-phosphate <=> D-Fructose 1,6-bisphosphate. ATP + D-Fructose 6-phosphate <=> ADP + D-Fructose 1,6-bisphosphate (R00756, EC 2.7.1.11). Catalysed by 6-phosphofructokinase 1: pfkA (C0V70_16410).
  Oxaloacetate <=> Phosphoenolpyruvate. ATP + Oxaloacetate <=> ADP + Phosphoenolpyruvate + CO2 (R00341, EC 4.1.1.49). Catalysed by phosphoenolpyruvate carboxykinase (ATP): C0V70_13510.
  2-Oxo-2,3-dihydrofuran-5-acetate <=> 3-Oxoadipate. 2-Oxo-2,3-dihydrofuran-5-acetate + H2O <=> 3-Oxoadipate (R02991, EC 3.1.1.24). Catalysed by 3-oxoadipate enol-lactonase: C0V70_10235.
  Nitrite <=> Ammonia. Ammonia + 2 H2O + 6 Ferricytochrome c <=> Nitrite + 6 Ferrocytochrome c + 6 H+ (R05712, EC 1.7.2.2). Catalysed by nitrite reductase (cytochrome c-552): C0V70_14315; cytochrome c nitrite reductase small subunit: nrfH (C0V70_14320).
  (Z)-But-2-ene-1,2,3-tricarboxylate <=> (2S,3R)-3-Hydroxybutane-1,2,3-tricarboxylate. (2S,3R)-3-Hydroxybutane-1,2,3-tricarboxylate <=> (Z)-But-2-ene-1,2,3-tricarboxylate + H2O (R04425, EC 4.2.1.99). Catalysed by aconitate hydratase A / 2-methylisocitrate dehydratase: acnA.
  Acetaldehyde <=> Acetate. Acetaldehyde + NAD+ + H2O <=> Acetate + NADH + H+ (R00710, EC 1.2.1.3). Catalysed by aldehyde dehydrogenase (NAD+): C0V70_05530.
  Glycolate <=> Glyoxylate. Glycolate + NAD+ <=> Glyoxylate + NADH + H+ (R00717, EC 1.1.1.26). Catalysed by glyoxylate reductase: C0V70_09560.
  Pyruvate <=> Phosphoenolpyruvate. ATP + Pyruvate <=> ADP + Phosphoenolpyruvate (R00200, EC 2.7.1.40). Catalysed by pyruvate kinase: pyk (C0V70_07110).
  Phosphoenolpyruvate <=> 3-Phosphonopyruvate (R00661, EC 5.4.2.9). Catalysed by phosphoenolpyruvate phosphomutase: aepX (C0V70_16040).
  3-Phosphonopyruvate <=> Phosphonoacetaldehyde. 3-Phosphonopyruvate <=> Phosphonoacetaldehyde + CO2 (R04053, EC 4.1.1.82). Catalysed by phosphonopyruvate decarboxylase: aepY (C0V70_16035).
  Pyruvate <=> Acetyl-CoA. Pyruvate + CoA + NAD+ <=> Acetyl-CoA + CO2 + NADH + H+ (R00209, EC 1.2.1.104). Catalysed by dihydrolipoyl dehydrogenase: lpdA (C0V70_12120), lpdA (C0V70_13405); pyruvate dehydrogenase E2 component (dihydrolipoyllysine-residue acetyltransferase): sucB (C0V70_13400).
  (S)-3-Hydroxybutanoyl-CoA <=> Acetoacetyl-CoA. (S)-3-Hydroxybutanoyl-CoA + NADP+ <=> Acetoacetyl-CoA + NADPH + H+ (R01976, EC 1.1.1.157). Catalysed by 3-hydroxybutyryl-CoA dehydrogenase: C0V70_08105, C0V70_08110, C0V70_14675.
  L-Glutamate <=> 2-Oxoglutarate. L-Glutamate + NAD+ + H2O <=> 2-Oxoglutarate + Ammonia + NADH + H+ (R00243, EC 1.4.1.3). Catalysed by glutamate dehydrogenase (NAD(P)+): C0V70_16445.
  2-Oxoglutarate <=> Succinyl-CoA. 2-Oxoglutarate + CoA + NAD+ <=> Succinyl-CoA + CO2 + NADH + H+ (R08549, EC 1.2.1.105). Catalysed by 2-oxoglutarate dehydrogenase E1 component: C0V70_12135; dihydrolipoyl dehydrogenase: lpdA; 2-oxoglutarate dehydrogenase E2 component (dihydrolipoamide succinyltransferase): C0V70_12130.
  4-Aminobutanoate <=> Succinate semialdehyde. 4-Aminobutanoate + 2-Oxoglutarate <=> Succinate semialdehyde + L-Glutamate (R01648, EC 2.6.1.19). Catalysed by 4-aminobutyrate aminotransferase / (S)-3-amino-2-methylpropionate transaminase / 5-aminovalerate transaminase: C0V70_18400.
  L-Glutamyl-tRNA(Glu) <=> (S)-4-Amino-5-oxopentanoate. L-Glutamyl-tRNA(Glu) + NADPH + H+ <=> (S)-4-Amino-5-oxopentanoate + tRNA(Glu) + NADP+ (R04109, EC 1.2.1.70). Catalysed by glutamyl-tRNA reductase: C0V70_11190.
  (S)-4-Amino-5-oxopentanoate <=> 5-Aminolevulinate. 5-Aminolevulinate <=> (S)-4-Amino-5-oxopentanoate (R02272, EC 5.4.3.8). Catalysed by glutamate-1-semialdehyde 2,1-aminomutase: C0V70_01645, C0V70_11200.
  5-Aminolevulinate <=> Porphobilinogen. 2 5-Aminolevulinate <=> Porphobilinogen + 2 H2O (R00036, EC 4.2.1.24). Catalysed by porphobilinogen synthase: C0V70_09120.
  Porphobilinogen <=> Hydroxymethylbilane. 4 Porphobilinogen + H2O <=> Hydroxymethylbilane + 4 Ammonia (R00084, EC 2.5.1.61). Catalysed by hydroxymethylbilane synthase: C0V70_11195.
  Glycerone phosphate <=> Methylglyoxal. Glycerone phosphate <=> Methylglyoxal + Orthophosphate (R01016, EC 4.2.3.3). Catalysed by methylglyoxal synthase: C0V70_14215.
  D-Ribose 5-phosphate <=> 5-Phospho-alpha-D-ribose 1-diphosphate. ATP + D-Ribose 5-phosphate <=> AMP + 5-Phospho-alpha-D-ribose 1-diphosphate (R01049, EC 2.7.6.1). Catalysed by ribose-phosphate pyrophosphokinase: C0V70_18680.
  L-Lysine <=> N6-Hydroxy-L-lysine. L-Lysine + Oxygen + NADPH + H+ <=> N6-Hydroxy-L-lysine + NADP+ + H2O (R00448, EC 1.14.13.59). Catalysed by lysine N6-hydroxylase: C0V70_12470.
  N6-Hydroxy-L-lysine <=> N6-Acetyl-N6-hydroxy-L-lysine. Acetyl-CoA + N6-Hydroxy-L-lysine <=> CoA + N6-Acetyl-N6-hydroxy-L-lysine (R03168, EC 2.3.1.102). Catalysed by acetyl CoA:N6-hydroxylysine acetyl transferase: C0V70_12480.
  N6-Acetyl-N6-hydroxy-L-lysine <=> N2-Citryl-N6-acetyl-N6-hydroxy-L-lysine. Citrate + N6-Acetyl-N6-hydroxy-L-lysine + ATP <=> N2-Citryl-N6-acetyl-N6-hydroxy-L-lysine + AMP + Diphosphate (R10090, EC 6.3.2.38). Catalysed by N2-citryl-N6-acetyl-N6-hydroxylysine synthase: C0V70_12485.
  N2-Citryl-N6-acetyl-N6-hydroxy-L-lysine <=> Aerobactin. N2-Citryl-N6-acetyl-N6-hydroxy-L-lysine + N6-Acetyl-N6-hydroxy-L-lysine + ATP <=> Aerobactin + AMP + Diphosphate (R10091, EC 6.3.2.39). Catalysed by aerobactin synthase: C0V70_12475.
  L-Serine <=> 5,10-Methylenetetrahydromethanopterin. L-Serine + 5,6,7,8-Tetrahydromethanopterin <=> 5,10-Methylenetetrahydromethanopterin + Glycine + H2O (R09099, EC 2.1.2.1). Catalysed by glycine hydroxymethyltransferase: glyA.
  2-Phospho-D-glycerate <=> 3-Phospho-D-glycerate (R01518, EC 5.4.2.12). Catalysed by 2,3-bisphosphoglycerate-independent phosphoglycerate mutase: C0V70_16405.
  alpha-D-Glucose 6-phosphate <=> beta-D-Fructose 6-phosphate (R02740, EC 5.3.1.9). Catalysed by glucose-6-phosphate isomerase: C0V70_14580.
  Homogentisate <=> 4-Maleylacetoacetate. Homogentisate + Oxygen <=> 4-Maleylacetoacetate (R02519, EC 1.13.11.5). Catalysed by homogentisate 1,2-dioxygenase: C0V70_17065.
  S-(Hydroxymethyl)glutathione <=> S-Formylglutathione. S-(Hydroxymethyl)glutathione + NAD+ <=> S-Formylglutathione + NADH + H+ (R06983, EC 1.1.1.284). Catalysed by S-(hydroxymethyl)glutathione dehydrogenase / alcohol dehydrogenase: C0V70_06320.
  S-Formylglutathione <=> Formate. S-Formylglutathione + H2O <=> Formate + Glutathione (R00527, EC 3.1.2.12). Catalysed by S-formylglutathione hydrolase: fghA (C0V70_06325).
  L-Aspartate 4-semialdehyde <=> (2S,4S)-4-Hydroxy-2,3,4,5-tetrahydrodipicolinate. L-Aspartate 4-semialdehyde + Pyruvate <=> (2S,4S)-4-Hydroxy-2,3,4,5-tetrahydrodipicolinate + H2O (R10147, EC 4.3.3.7). Catalysed by 4-hydroxy-tetrahydrodipicolinate synthase: C0V70_09460.
  3-Hydroxypimeloyl-CoA <=> 3-Oxopimeloyl-CoA. 3-Hydroxypimeloyl-CoA + NAD+ <=> 3-Oxopimeloyl-CoA + NADH + H+ (R05305, EC 1.1.1.35). Catalysed by 3-hydroxyacyl-CoA dehydrogenase / enoyl-CoA hydratase / 3-hydroxybutyryl-CoA epimerase: C0V70_09645.
  3-Oxopimeloyl-CoA <=> Glutaryl-CoA. 3-Oxopimeloyl-CoA + CoA <=> Glutaryl-CoA + Acetyl-CoA (R05586, EC 2.3.1.16). Catalysed by acetyl-CoA acyltransferase: C0V70_09650.
  Xanthine <=> Urate. Xanthine + NAD+ + H2O <=> Urate + NADH + H+ (R02103, EC 1.17.1.4). Catalysed by xanthine dehydrogenase small subunit: xdhA (C0V70_15490); xanthine dehydrogenase large subunit: xdhB (C0V70_15485).
  5-Hydroxyisourate <=> 5-Hydroxy-2-oxo-4-ureido-2,5-dihydro-1H-imidazole-5-carboxylate. 5-Hydroxyisourate + H2O <=> 5-Hydroxy-2-oxo-4-ureido-2,5-dihydro-1H-imidazole-5-carboxylate (R06601, EC 3.5.2.17). Catalysed by 5-hydroxyisourate hydrolase: uraH (C0V70_04375).
  Ammonia <=> L-Glutamine. ATP + L-Glutamate + Ammonia <=> ADP + Orthophosphate + L-Glutamine (R00253, EC 6.3.1.2). Catalysed by glutamine synthetase: C0V70_07625.
  3'-Phosphoadenylyl sulfate <=> Adenylyl sulfate. 3'-Phosphoadenylyl sulfate + H2O <=> Adenylyl sulfate + Orthophosphate (R00508, EC 3.1.3.7). Catalysed by bifunctional oligoribonuclease and PAP phosphatase NrnA: C0V70_03905.
  D-Glucose 1-phosphate <=> UDP-glucose. UTP + D-Glucose 1-phosphate <=> Diphosphate + UDP-glucose (R00289, EC 2.7.7.9). Catalysed by UTP--glucose-1-phosphate uridylyltransferase: galU (C0V70_18715).
  UDP-glucose <=> UDP-glucuronate. UDP-glucose + H2O + 2 NAD+ <=> UDP-glucuronate + 2 NADH + 2 H+ (R00286, EC 1.1.1.22). Catalysed by UDPglucose 6-dehydrogenase: C0V70_02205.
  O-Phospho-L-serine <=> L-Serine. O-Phospho-L-serine + H2O <=> L-Serine + Orthophosphate (R00582, EC 3.1.3.3). Catalysed by phosphoserine phosphatase: serB (C0V70_10190).
  Ethanol <=> Acetaldehyde. Ethanol + NADP+ <=> Acetaldehyde + NADPH + H+ (R00746, EC 1.1.1.2). Catalysed by alcohol dehydrogenase (NADP+): C0V70_04830.
  Ethanol <=> Acetaldehyde. Ethanol + NAD+ <=> Acetaldehyde + NADH + H+ (R00754, EC 1.1.1.1). Catalysed by S-(hydroxymethyl)glutathione dehydrogenase / alcohol dehydrogenase: C0V70_06320; alcohol dehydrogenase, propanol-preferring: C0V70_15475.
  D-Fructose 1-phosphate <=> Glycerone phosphate. D-Fructose 1-phosphate <=> Glycerone phosphate + D-Glyceraldehyde (R02568, EC 4.1.2.13). Catalysed by fructose-bisphosphate aldolase, class II: C0V70_07365.
  D-Glucose 1-phosphate <=> alpha-D-Glucose 6-phosphate (R00959, EC 5.4.2.2). Catalysed by phosphoglucomutase: C0V70_07040.
  Pyridoxamine <=> Pyridoxal. Pyridoxamine + H2O + Oxygen <=> Pyridoxal + Ammonia + Hydrogen peroxide (R01710, EC 1.4.3.5). Catalysed by pyridoxamine 5'-phosphate oxidase: pdxH (C0V70_05595).
  Pyridoxine <=> Pyridoxal. Pyridoxine + Oxygen <=> Pyridoxal + Hydrogen peroxide (R01711, EC 1.4.3.5). Catalysed by pyridoxamine 5'-phosphate oxidase: pdxH.
  L-Homoserine <=> O-Phospho-L-homoserine. ATP + L-Homoserine <=> ADP + O-Phospho-L-homoserine (R01771, EC 2.7.1.39). Catalysed by homoserine kinase type II: C0V70_16350.
  LL-2,6-Diaminoheptanedioate <=> meso-2,6-Diaminoheptanedioate (R02735, EC 5.1.1.7). Catalysed by diaminopimelate epimerase: C0V70_16985.
  meso-2,6-Diaminoheptanedioate <=> L-Lysine. meso-2,6-Diaminoheptanedioate <=> L-Lysine + CO2 (R00451, EC 4.1.1.20). Catalysed by diaminopimelate decarboxylase: lysA (C0V70_08000).
  D-Allose 6-phosphate <=> D-Allulose 6-phosphate (R09030, EC 5.3.1.6). Catalysed by ribose 5-phosphate isomerase B: rpiB.
  3-Hydroxy-3-(4-methylpent-3-en-1-yl)glutaryl-CoA <=> 7-Methyl-3-oxo-6-octenoyl-CoA. 3-Hydroxy-3-(4-methylpent-3-en-1-yl)glutaryl-CoA <=> 7-Methyl-3-oxo-6-octenoyl-CoA + Acetate (R08090, EC 4.1.3.4). Catalysed by hydroxymethylglutaryl-CoA lyase: C0V70_08265.
  7-Methyl-3-oxo-6-octenoyl-CoA <=> 5-Methylhex-4-enoyl-CoA + Acetyl-CoA. 7-Methyl-3-oxo-6-octenoyl-CoA + CoA <=> 5-Methylhex-4-enoyl-CoA + Acetyl-CoA (R08091, EC 2.3.1.16). Catalysed by acetyl-CoA acyltransferase: C0V70_09650.
  (2E)-5-Methylhexa-2,4-dienoyl-CoA <=> 3-Hydroxy-5-methylhex-4-enoyl-CoA. (2E)-5-Methylhexa-2,4-dienoyl-CoA + H2O <=> 3-Hydroxy-5-methylhex-4-enoyl-CoA (R08093, EC 4.2.1.17). Catalysed by enoyl-CoA hydratase: C0V70_08125; 3-hydroxyacyl-CoA dehydrogenase / enoyl-CoA hydratase / 3-hydroxybutyryl-CoA epimerase: C0V70_09645.
  3-Hydroxy-5-methylhex-4-enoyl-CoA <=> 5-Methyl-3-oxo-4-hexenoyl-CoA. 3-Hydroxy-5-methylhex-4-enoyl-CoA + NAD+ <=> 5-Methyl-3-oxo-4-hexenoyl-CoA + NADH + H+ (R08094, EC 1.1.1.35). Catalysed by 3-hydroxyacyl-CoA dehydrogenase / enoyl-CoA hydratase / 3-hydroxybutyryl-CoA epimerase: C0V70_09645.
  5-Methyl-3-oxo-4-hexenoyl-CoA <=> 3-Methylcrotonyl-CoA. 5-Methyl-3-oxo-4-hexenoyl-CoA + CoA <=> 3-Methylcrotonyl-CoA + Acetyl-CoA (R08095, EC 2.3.1.16). Catalysed by acetyl-CoA acyltransferase: C0V70_09650.
  2-Aminoethylphosphonate <=> Phosphonoacetaldehyde. 2-Aminoethylphosphonate + Pyruvate <=> Phosphonoacetaldehyde + L-Alanine (R04152, EC 2.6.1.37). Catalysed by 2-aminoethylphosphonate-pyruvate transaminase: C0V70_15995.
  O-Phospho-L-serine <=> 3-Phosphonooxypyruvate. O-Phospho-L-serine + 2-Oxoglutarate <=> 3-Phosphonooxypyruvate + L-Glutamate (R04173, EC 2.6.1.52). Catalysed by phosphoserine aminotransferase: C0V70_07655.
  2,3,4,5-Tetrahydrodipicolinate <=> (2S,4S)-4-Hydroxy-2,3,4,5-tetrahydrodipicolinate. 2,3,4,5-Tetrahydrodipicolinate + NAD+ + H2O <=> (2S,4S)-4-Hydroxy-2,3,4,5-tetrahydrodipicolinate + NADH + H+ (R04198, EC 1.17.1.8). Catalysed by 4-hydroxy-tetrahydrodipicolinate reductase: C0V70_09455.
  2,3,4,5-Tetrahydrodipicolinate <=> (2S,4S)-4-Hydroxy-2,3,4,5-tetrahydrodipicolinate. 2,3,4,5-Tetrahydrodipicolinate + NADP+ + H2O <=> (2S,4S)-4-Hydroxy-2,3,4,5-tetrahydrodipicolinate + NADPH + H+ (R04199, EC 1.17.1.8). Catalysed by 4-hydroxy-tetrahydrodipicolinate reductase: C0V70_09455.
  2,3,4,5-Tetrahydrodipicolinate <=> N-Succinyl-2-L-amino-6-oxoheptanedioate. Succinyl-CoA + 2,3,4,5-Tetrahydrodipicolinate + H2O <=> CoA + N-Succinyl-2-L-amino-6-oxoheptanedioate (R04365, EC 2.3.1.117). Catalysed by 2,3,4,5-tetrahydropyridine-2,6-dicarboxylate N-succinyltransferase: C0V70_09465.
  Chloroacetaldehyde <=> Chloroacetic acid. Chloroacetaldehyde + NAD+ + H2O <=> Chloroacetic acid + NADH + H+ (R05286, EC 1.2.1.3). Catalysed by aldehyde dehydrogenase (NAD+): C0V70_05530.
  Chloroacetic acid <=> Glycolate. Chloroacetic acid + H2O <=> Glycolate + Hydrochloric acid (R05287, EC 3.8.1.2). Catalysed by 2-haloacid dehalogenase: C0V70_00295.
  trans-3-Chloro-2-propene-1-ol <=> trans-3-Chloroallyl aldehyde. trans-3-Chloro-2-propene-1-ol + NAD+ <=> trans-3-Chloroallyl aldehyde + NADH + H+ (R05233, EC 1.1.1.1). Catalysed by S-(hydroxymethyl)glutathione dehydrogenase / alcohol dehydrogenase: C0V70_06320; alcohol dehydrogenase, propanol-preferring: C0V70_15475.
  trans-3-Chloroallyl aldehyde <=> trans-3-Chloroacrylic acid. trans-3-Chloroallyl aldehyde + H2O <=> trans-3-Chloroacrylic acid + 2 H+ (R05237, EC 1.2.1.3). Catalysed by aldehyde dehydrogenase (NAD+): C0V70_05530.
  cis-3-Chloro-2-propene-1-ol <=> cis-3-Chloroallyl aldehyde. cis-3-Chloro-2-propene-1-ol + NAD+ <=> cis-3-Chloroallyl aldehyde + NADH + H+ (R05234, EC 1.1.1.1). Catalysed by S-(hydroxymethyl)glutathione dehydrogenase / alcohol dehydrogenase: C0V70_06320; alcohol dehydrogenase, propanol-preferring: C0V70_15475.
  cis-3-Chloroallyl aldehyde <=> cis-3-Chloroacrylic acid. cis-3-Chloroallyl aldehyde + H2O <=> cis-3-Chloroacrylic acid + 2 H+ (R05238, EC 1.2.1.3). Catalysed by aldehyde dehydrogenase (NAD+): C0V70_05530.
  Benzoylacetyl-CoA <=> Benzoyl-CoA. Benzoylacetyl-CoA + CoA <=> Benzoyl-CoA + Acetyl-CoA (R05506, EC 2.3.1.16). Catalysed by acetyl-CoA acyltransferase: C0V70_09650.
  Ferulate <=> Feruloyl-CoA. Ferulate + CoA + ATP <=> Feruloyl-CoA + Products of ATP breakdown (R05744, EC 6.2.1.34). Catalysed by trans-feruloyl-CoA synthase: C0V70_10230.
  1-Hydroxymethylnaphthalene <=> 1-Naphthaldehyde. 1-Hydroxymethylnaphthalene + NAD+ <=> 1-Naphthaldehyde + NADH + H+ (R06917, EC 1.1.1.1). Catalysed by S-(hydroxymethyl)glutathione dehydrogenase / alcohol dehydrogenase: C0V70_06320; alcohol dehydrogenase, propanol-preferring: C0V70_15475.
  (2-Naphthyl)methanol <=> 2-Naphthaldehyde. (2-Naphthyl)methanol + NAD+ <=> 2-Naphthaldehyde + NADH + H+ (R06927, EC 1.1.1.1). Catalysed by S-(hydroxymethyl)glutathione dehydrogenase / alcohol dehydrogenase: C0V70_06320; alcohol dehydrogenase, propanol-preferring: C0V70_15475.
  Methanesulfonic acid <=> Sulfite. Methanesulfonic acid + Reduced FMN + Oxygen <=> FMN + Sulfite + H2O + Formaldehyde (R10206, EC 1.14.14.34, 1.14.14.5). Catalysed by alkanesulfonate monooxygenase: C0V70_02645.
  3,24-Dioxocholest-4-en-26-oyl-CoA <=> 3-Oxochol-4-en-24-oyl-CoA. 3,24-Dioxocholest-4-en-26-oyl-CoA + CoA <=> 3-Oxochol-4-en-24-oyl-CoA + Propanoyl-CoA (R13467, EC 2.3.1.16). Catalysed by acetyl-CoA acyltransferase: C0V70_09650.
  3,22-Dioxochol-4-en-24-oyl-CoA <=> 3-Oxopregnene-20-carboxyl-CoA. 3,22-Dioxochol-4-en-24-oyl-CoA + CoA <=> 3-Oxopregnene-20-carboxyl-CoA + Acetyl-CoA (R13471, EC 2.3.1.16). Catalysed by acetyl-CoA acyltransferase: C0V70_09650.
  3-[(3aS,4S,5R,7aS)-5-Hydroxy-7a-methyl-1-oxooctahydro-1H-inden-4-yl]-3-oxopropanoyl-CoA <=> (3aS,4S,5R,7aS)-5-Hydroxy-7a-methyl-1-oxooctahydro-1H-indene-4-carboxyl-CoA + Acetyl-CoA. 3-[(3aS,4S,5R,7aS)-5-Hydroxy-7a-methyl-1-oxooctahydro-1H-inden-4-yl]-3-oxopropanoyl-CoA + CoA <=> (3aS,4S,5R,7aS)-5-Hydroxy-7a-methyl-1-oxooctahydro-1H-indene-4-carboxyl-CoA + Acetyl-CoA (R13479, EC 2.3.1.16). Catalysed by acetyl-CoA acyltransferase: C0V70_09650.
  9-Carboxy-6-methyl-3,7-dioxononanoyl-CoA <=> 7-Carboxy-4-methyl-5-oxoheptanoyl-CoA. 9-Carboxy-6-methyl-3,7-dioxononanoyl-CoA + CoA <=> 7-Carboxy-4-methyl-5-oxoheptanoyl-CoA + Acetyl-CoA (R13483, EC 2.3.1.16). Catalysed by acetyl-CoA acyltransferase: C0V70_09650.

Modules complete in this genome:
  Pentose phosphate pathway, non-oxidative phase, fructose-6P => ribose-5P (M00007)
  CAM (Crassulacean acid metabolism), light (M00169)

Related pathways:
  Glycolysis / Gluconeogenesis; Citrate cycle (TCA cycle); Pentose phosphate pathway; Pentose and glucuronate interconversions; Fructose and mannose metabolism; Ascorbate and aldarate metabolism; Purine metabolism; Glycine, serine and threonine metabolism; Lysine biosynthesis; Lysine degradation; Tyrosine metabolism; Phenylalanine metabolism; Benzoate degradation; Phosphonate and phosphinate metabolism; Inositol phosphate metabolism; Pyruvate metabolism; Chloroalkane and chloroalkene degradation; Naphthalene degradation; Glyoxylate and dicarboxylate metabolism; Methane metabolism; Carbon fixation by Calvin cycle; Other carbon fixation pathways; Vitamin B6 metabolism; Nicotinate and nicotinamide metabolism; Pinene, camphor and geraniol degradation; Nitrogen metabolism; Sulfur metabolism; Caprolactam degradation; Steroid degradation
